A KEGG organism pathway
Organism: Lacticaseibacillus paracasei LC2W (Prokaryotes > Bacteria > Bacilli > Lacticaseibacillus)
Derived from the reference map by orthology, which does not show that the pathway is active here.

Genes
  secE (LC2W_2454): Preprotein translocase, SecE subunit [K03073]
  LC2W_1124: Preprotein translocase subunit SecG [K03075]
  secY (LC2W_2643): Protein translocase subunit secY [K03076]
  LC2W_0850: Protein translocase [K03210]
  LC2W_2853: Protein translocase subunit yajC [K03210]
  LC2W_1852: Membrane protein oxaA 2 [K03217]
  yidC (LC2W_3131): Membrane protein oxaA 1 [K03217]
  LC2W_1029: Protein translocase subunit secA [K03070; EC 7.4.2.8]
  LC2W_1777: Signal recognition particle-docking protein FtsY [K03110]
  ffh (LC2W_1773): Signal recognition particle protein [K03106; EC 3.6.5.4]

Name of this pathway: Bacterial secretion system - Lacticaseibacillus paracasei LC2W
KEGG pathway lce03070
Class: Environmental Information Processing > Membrane transport

Gram-negative bacteria secrete a wide range of proteins whose functions include biogenesis of organelles, such as pilli and flagella, nutrient acquisition, virulence, and efflux of drugs and other toxins. Six distinct secretion systems have been shown to mediate protein export through the inner and outer membranes of Gram-negative bacteria. These pathways are highly conserved throughout the Gram-negative bacterial species. In Gram-positive bacteria, secreted proteins are commonly translocated across the single membrane by the Sec pathway or the two-arginine (Tat) pathway.
